# Benzoate degradation - Thermococcus sp. 4557
KEGG pathway the00362
Organism: Thermococcus sp. 4557 (Prokaryotes > Archaea > Methanobacteriota > Thermococcus)
Projected from a reference pathway through KEGG orthologs, so not all of it need apply to this organism.
Class: Metabolism > Xenobiotics biodegradation and metabolism

## Reactions
2-Hydroxymuconate <=> gamma-Oxalocrotonate (R03966, EC 5.3.2.6). Catalysed by 4-oxalocrotonate tautomerase: GQS_04165.
Acetoacetyl-CoA => Acetyl-CoA. 2 Acetyl-CoA <=> CoA + Acetoacetyl-CoA (R00238, EC 2.3.1.9). Catalysed by acetyl-CoA C-acetyltransferase: GQS_09010.
Glutaconyl-1-CoA => Crotonoyl-CoA. Glutaconyl-1-CoA <=> Crotonoyl-CoA + CO2 (R03028, EC 1.3.8.6, 7.2.4.5). Catalysed by carboxybiotin decarboxylase: GQS_05065; glutaconyl-CoA/methylmalonyl-CoA decarboxylase subunit gamma: GQS_05060; glutaconyl-CoA/methylmalonyl-CoA decarboxylase subunit delta: GQS_05055.
